Path2Models BMID000000140402: Pentose and glucuronate interconversions
Organism: Clostridium sticklandii (strain ATCC 12662 / DSM 519 / JCM 1433 / NCIB 10654)
3 reactions and 5 genes.
The model assigns no subsystems; reactions are grouped by the KEGG pathway of their KEGG reaction, so a group may be only a fragment of its pathway. Arrows are two-way because the pipeline did not curate directions.

1. D-Ribulose-5-phosphate 3-epimerase, EC 5.1.3.1
   D-xylulose 5-phosphate(2-) <-> D-ribulose 5-phosphate(2-)  (intracellular)
   Genes: CLOST_1847 or MetaCyc_GJE9_1905_MONOMER

2. ATP:D-xylulose 5-phosphotransferase, EC 2.7.1.17
   H(+) + D-xylulose 5-phosphate(2-) + ADP <-> ATP + D-Xylulose  (intracellular)
   Genes: CLOST_0775

3. UTP:alpha-D-glucose-1-phosphate uridylyltransferase, EC 2.7.7.9
   H(+) + diphosphate(3-) + UDP-D-glucose(2-) <-> H(+) + UTP (3-) + alpha-D-glucose 1-phosphate(2-)  (intracellular)
   Genes: CLOST_0460 or MetaCyc_GJE9_473_MONOMER

Genes: CLOST_1847, MetaCyc_GJE9_1905_MONOMER, CLOST_0775, CLOST_0460, MetaCyc_GJE9_473_MONOMER